ModelinRefCondition_mgdg160_c (bgoli/cbmpy-dev): Vitamins and Cofactor Biosynthesis
Organism: an organism or community that the file does not name
4 reactions.
The model file names no subsystems; reactions are grouped by the subsystem or pathway that their identifiers have in BiGG, VMH, KEGG or MetaCyc, so a group may be only a fragment of its pathway.

- Nicotinamide adenine dinucleotide - reduced + 2 Cob(II)yrinate a,c diamide => H+ + Nicotinamide adenine dinucleotide + 2 Cob(I)yrinate a,c diamide in the cytosol. cob(II)yrinic acid a,c-diamide reductase, no gene assigned.
- CTP + L-Cysteine + D-4'-Phosphopantothenate => H+ + Phosphate + CDP + N-((R)-4-Phosphopantothenoyl)-L-cysteine in the cytosol. phosphopantothenate-cysteine ligase (EC 6.3.2.5), no gene assigned.
- ATP + Adenosyl cobyrinate hexaamide, Adenosylcobyric acid + D-1-Aminopropan-2-ol O-phosphate => ADP + H+ + Adenosyl cobinamide phosphate + Phosphate in the cytosol. adenosylcobinamide-phosphate synthase (EC 6.3.1.10), no gene assigned.
- ATP + Adenosyl cobyrinate hexaamide, Adenosylcobyric acid + 1-Aminopropan-2-ol => ADP + H+ + Phosphate + Adenosyl cobinamide in the cytosol. adenosylcobinamide-phosphate synthase (EC 6.3.1.10), no gene assigned.